Trehalose Biosynthesis I (SMP0519714)

Organism: Nevskia ramosa DSM 11499
Category: Metabolite Pathway / Metabolic
Propagated by homology from SMP0002100

Description:
Trehalose is a disaccharide made of two glucose molecules that can be used as a store of energy, as well as water retention and protection from freezing at low temperatures. In this pathway, glucose-6-phosphate from the galactose metabolism pathway combines with uridine diphosphate glucose to form alpha,alpha-trehalose 6-phosphate, as well as uridine 5’-diphosphate and a hydrogen ion as byroducts in a reaction catalyzed by alpha,alpha-trehalose-phosphate synthase [UDP-forming]. Following this, alpha,alpha-trehalose 6-phosphate is converted to alpha,alpha-trehalose following the hydrolytic cleavage of its phosphate group by trehalose-phosphate phosphatase. Alpha,alpha-trehalose can then function as energy stores until it is broken down as a part of the trehalose degradation pathway when needed.